EMBL GEMs Clostridium acetobutylicum ATCC 824: Glycerolipid metabolism
Organism: Clostridium acetobutylicum ATCC 824
3 reactions and 3 genes.
The model file names no subsystems; reactions are grouped by the subsystem or pathway that their identifiers have in BiGG, VMH, KEGG or MetaCyc, so a group may be only a fragment of its pathway.

1. Alcohol dehydrogenase  glycerol  NADP (ALCD19y), EC 1.1.1.72
   D-Glyceraldehyde + H+ + NADPH -> Glycerol + NADP+  (cytosol)
   Genes: NP_349969.1

2. Dihydroxyacetone kinase (DHAK), EC 2.7.1.29
   ATP + Dihydroxyacetone -> ADP + Dihydroxyacetone phosphate + H+  (cytosol)
   Genes: NP_347345.1

3. D-Glyceraldehyde dehydrogenase (GLYALDDr), EC 1.2.1.3
   D-Glyceraldehyde + H2O + NAD+ -> (R)-Glycerate + 2 H+ + NADH  (cytosol)
   Genes: NP_350239.1

Genes: NP_349969.1, NP_347345.1, NP_350239.1